Folate Metabolism in Pseudomonas putida KT2440
Subsystem of m9-EX_glc_e:3.72-EX_fru_e:0.66Context_Model (extrevaro/e-merlin), a genome-scale metabolic model of Pseudomonas putida KT2440. It holds 10 reactions and 20 genes.
The model file names no subsystems; reactions are grouped by the subsystem or pathway that their identifiers have in BiGG, VMH, KEGG or MetaCyc, so a group may be only a fragment of its pathway.

- Glycolaldehyde + H2O + Nicotinamide adenine dinucleotide => 2 H+ + Glycolate C2H3O3 + Nicotinamide adenine dinucleotide - reduced in the cytosol. Glycolaldehyde dehydrogenase (EC 1.2.1.21), encoded by PP_0545 or PP_2680.
- 2 Amino 4 hydroxy 6 hydroxymethyl 7 8 dihydropteridine C7H9N5O2 + ATP C10H12N5O13P3 => 2 Amino 4 hydroxy 6 hydroxymethyl 7 8 dihydropteridine diphosphate C7H8N5O8P2 + AMP C10H12N5O7P + H+ in the cytosol. 2-amino-4-hydroxy-6-hydroxymethyldihydropteridine diphosphokinase, encoded by PP_0393 or PP_4698.
- 2 Amino 4 hydroxy 6 hydroxymethyl 7 8 dihydropteridine diphosphate C7H8N5O8P2 + 4-Aminobenzoate => Dihydropteroate + Diphosphate in the cytosol. Dihydropteroate synthase (EC 2.5.1.15), encoded by PP_4717.
- 10-Formyltetrahydrofolate + H2O => Formate + H+ + 5,6,7,8-Tetrahydrofolate in the cytosol. Formyltetrahydrofolate deformylase (EC 3.5.1.10), encoded by PP_0327 or PP_1367 or PP_1943.
- Glycine + Nicotinamide adenine dinucleotide + 5,6,7,8-Tetrahydrofolate => CO2 + 5,10-Methylenetetrahydrofolate + Nicotinamide adenine dinucleotide - reduced + Ammonium in the cytosol. Glycine Cleavage System (EC 1.4.4.2, 1.8.1.4, 2.1.2.10), encoded by (PP_0986 and PP_0988 and PP_0989 and PP_4187) or (PP_4187 and PP_5192 and PP_5193 and PP_5194).
- 5,10-Methylenetetrahydrofolate + Nicotinamide adenine dinucleotide phosphate <=> 5,10-Methenyltetrahydrofolate + Nicotinamide adenine dinucleotide phosphate - reduced in the cytosol. Methylenetetrahydrofolate dehydrogenase (NADP) (EC 1.5.1.5), encoded by PP_1945 or PP_2265.
- H2O + 5,10-Methenyltetrahydrofolate <=> 10-Formyltetrahydrofolate + H+ in the cytosol. Methenyltetrahydrofolate cyclohydrolase (EC 1.5.1.15, 3.5.4.9), encoded by PP_1945 or PP_2265.
- H2O + 5,10-Methenyltetrahydrofolate => 5-Formyltetrahydrofolate + H+ in the cytosol. Tetrahydrofolate aminomethyltransferase (EC 2.1.2.10), encoded by PP_0322 or PP_0671.
- 5-Formyltetrahydrofolate + H+ => H2O + 5,10-Methenyltetrahydrofolate in the cytosol. Aminomethyltransferase (EC 2.1.2.10), encoded by PP_0986 or PP_5194.
- 2 H+ + 5,10-Methylenetetrahydrofolate + Nicotinamide adenine dinucleotide - reduced => 5-Methyltetrahydrofolate + Nicotinamide adenine dinucleotide in the cytosol. 5,10-methylenetetrahydrofolate reductase (NADH) (EC 1.5.1.20), encoded by PP_4977.